Lipoic acid metabolism in Bifidobacterium longum subsp. infantis (strain 157F)
Subsystem of Path2Models BMID000000141719, a genome-scale metabolic model of Bifidobacterium longum subsp. infantis (strain 157F). It holds 2 reactions and 1 gene.
The model assigns no subsystems; reactions are grouped by the KEGG pathway of their KEGG reaction, so a group may be only a fragment of its pathway. Arrows are two-way because the pipeline did not curate directions.

reaction | equation | compartment | EC | gene rule | PMID
R07771 | AMP + a [lipoyl-carrier protein] N6-lipoyl-L-lysine <=> lipoyl-AMP(1-) + apoprotein | intracellular | 2.7.7.63 | BLIF_0409 | -
ATP:lipoate adenylyltransferase | H(+) + lipoate + ATP <=> diphosphate(3-) + lipoyl-AMP(1-) | intracellular | 2.7.7.63 | BLIF_0409 | -